Generated by homology with MetaCyc database (JunGeng/Microbiota-D3): superpathway of pyrimidine deoxyribonucleotides de novo biosynthesis (E. coli)
Organism: Mitsuokella multacida DSM 20544
4 reactions and 3 genes.

- ATP + dUDP → ADP + dUTP in the system. dUDP kinase (EC 2.7.4.6), encoded by ndk [WP_005839326.1]. Rhea 28583; KEGG R02331.
- ATP + dTDP → ADP + dTTP in the system. dTDP kinase (EC 2.7.4.6), encoded by ndk [WP_005839326.1] or MITSMUL_RS09445 [WP_005842131.1]. Rhea 27683; KEGG R02093.
- CDP + Red-Thioredoxin → dCDP + Ox-Thioredoxin + H2O in the system. CDP reductase (EC 1.17.4.1), encoded by MITSMUL_RS06095 [WP_005840933.1]. Rhea 28040; KEGG R02024.
- ATP + dCDP → ADP + dCTP in the system. dCDP kinase (EC 2.7.4.6), encoded by ndk [WP_005839326.1] or MITSMUL_RS09445 [WP_005842131.1]. Rhea 27679; KEGG R02326.

Genes: ndk, MITSMUL_RS09445, MITSMUL_RS06095